model (SysBioChalmers/EnzymeConstrained_humanModels): Biotin metabolism
Organism: Homo sapiens
14 reactions and 4 genes.

reaction | equation | compartment | EC | gene rule | PMID
HMR_7662 | biocytin + H2O => biotin + lysine | nucleus | 3.5.1.12 | BTD | -
HMR_7663 | biocytin + H2O => biotin + lysine | extracellular | 3.5.1.12 | BTD | -
HMR_7661 | biocytin + H2O => biotin + lysine | cytosol | 3.5.1.12 | BTD | -
HMR_7668 | ATP + biotin + H+ => biotinyl-5-AMP + PPi | cytosol | 6.3.4.9, 6.3.4.10, 6.3.4.11, 6.3.4.15 | HLCS | -
HMR_7670 | apoC-lys + biotinyl-5-AMP => AMP + apoC-lys_btn + H+ | cytosol | 6.3.4.9, 6.3.4.10, 6.3.4.11, 6.3.4.15 | HLCS | -
HMR_7671 | apoC-lys_btn + H2O => m00185c + biocytin | cytosol | 3.4.-.- | - | -
HMR_7669 | m00185c + lysine => apoC-lys + H+ + H2O | cytosol | - | - | -
HMR_7672 | apoC-lys_btn + ATP + HCO3- => ADP + carboxybiotin-carboxyl-carrier + Pi | cytosol | 6.3.4.14 | ACACB or ACACA | -
HMR_7673 | acetyl-CoA + carboxybiotin-carboxyl-carrier + H+ => apoC-lys_btn + malonyl-CoA | cytosol | 6.4.1.2 | ACACB or ACACA | -
Apocarboxylase Formation, Mitochondrial | lysine + m00185m => H+ + H2O + apoC-lys | mitochondria | - | - | -
Holocarboxylase Synthestase (Biotin Protein Ligase), Mitochondrial | apoC-lys + biotinyl-5-AMP => AMP + H+ + apoC-lys_btn | mitochondria | 3.5.1.12 | HLCS | -
Proteolysis of ApoC-Lys-Biotin, Mitochondrial | H2O + apoC-lys_btn => m00185m + biocytin | mitochondria | - | - | -
Biotinidase (Biotin), Mitochondrial | H2O + biocytin => lysine + biotin | mitochondria | 3.5.1.12 | BTD | 12459313, 15059618
Biotin-[Acetyl Coenzyme A-Carboxylase] Ligase, Mitochondrial | ATP + H+ + biotin => PPi + biotinyl-5-AMP | mitochondria | 6.3.4.15 | HLCS | 12459313, 7842009

Genes: BTD, HLCS, ACACB, ACACA